Cysteine and methionine metabolism in an organism or community that the file does not name
Subsystem of Model Exported from COBRA Toolbox (emilpaulitz/PCM), a genome-scale metabolic model of an organism or community that the file does not name. It holds 24 reactions and 15 genes.

reaction | equation | compartment | EC | gene rule | PMID
R00480: ATP:L-aspartate 4-phosphotransferase | Adenosine 5-triphosphate + Aspartate → Adenosine 5-diphosphate + Aspartyl-4-phosphate | chloroplast | 2.7.2.4 | ATTul_0_3G11080 or ATTul_0_4G27430 or ATTul_0_5G20990 | -
R02291: L-Aspartate-4-semialdehyde:NADP+ oxidoreductase (phosphorylating) | NADP+ + Orthophosphate + Aspartate 4-semialdehyde ⇌ NADPH + H+, proton + Aspartyl-4-phosphate | chloroplast | 1.2.1.11 | - | -
R00895: L-Cysteine:2-oxoglutarate aminotransferase | alpha-Ketoglutarate, 2-Oxoglutarate + H+, proton + Cysteine ⇌ Glutamate + Mercaptopyruvate | chloroplast | 2.6.1.1 | ATTul_0_2G22120 or ATTul_0_4G39480 | -
R04173: 3-Phosphoserine:2-oxoglutarate aminotransferase | alpha-Ketoglutarate, 2-Oxoglutarate + O-Phosphoserine ⇌ Glutamate + 3-Phosphohydroxypyruvate | chloroplast | 2.6.1.52 | ATTul_0_2G17810 or ATTul_0_4G43180 | -
R01513: 3-Phospho-D-glycerate:NAD+ 2-oxidoreductase | NAD+ + 3-Phosphoglycerate ⇌ NADH + H+, proton + 3-Phosphohydroxypyruvate | chloroplast | 1.1.1.95 | ATTul_0_1G26490 or ATTul_0_3G28630 or ATTul_0_4G41770 | -
R01773: L-Homoserine:NAD+ oxidoreductase | NAD+ + Homoserine ⇌ NADH + H+, proton + Aspartate 4-semialdehyde | chloroplast | 1.1.1.3 | ATTul_0_4G27430 | -
R01775: L-homoserine:NADP+ oxidoreductase | NADP+ + Homoserine ⇌ NADPH + H+, proton + Aspartate 4-semialdehyde | chloroplast | 1.1.1.3 | ATTul_0_4G27430 | -
R07274: O-phospho-L-serine:hydrogen-sulfide 2-amino-2-carboxyethyltransferase | H+, proton + Hydrosulfide + O-Phosphoserine → Orthophosphate + Cysteine | chloroplast | 2.5.1.47 | ATTul_0_2G42500 | -
CTHS_h: CTH synthase | Cysteine + O-Phosphohomoserine → Orthophosphate + Cystathionine | chloroplast | 2.5.1.48 | ATTul_0_3G10130 | -
R03260: O-succinyl-L-homoserine succinate-lyase (adding cysteine) | Cysteine + O-Succinyl-L-homoserine ⇌ Cystathionine + Succinate | chloroplast | 2.5.1.48 | - | -
R01290: L-serine hydro-lyase (adding homocysteine; L-cystathionine-forming) | Serine + Homocysteine ⇌ H2O, water + Cystathionine | chloroplast | 4.2.1.22 | - | -
R01874: D-cysteine sulfide-lyase (deaminating; pyruvate-forming) | H2O, water + D-Cysteine → Ammonia + Pyruvate + H+, proton + Hydrosulfide | chloroplast | 4.4.1.15 | - | -
R01288: O4-succinyl-L-homoserine:hydrogen sulfide S-(3-amino-3-carboxypropyl)transferase; | H+, proton + Hydrosulfide + O-Succinyl-L-homoserine → Homocysteine + Succinate | chloroplast | 2.5.1.48 | - | -
R04405: 5-Methyltetrahydropteroyltri-L-glutamate:L-homocysteine S-methyltransferase | Homocysteine + 5-Methyltetrahydropteroyltri-L-glutamate → L-Methionine + Tetrahydropteroyltri-L-glutamate | chloroplast | 2.1.1.14 | ATTul_0_5G28350 | -
R00177: ATP:L-methionine S-adenosyltransferase | H2O, water + Adenosine 5-triphosphate + L-Methionine → Orthophosphate + Diphosphate, Pyrophosphate + S-Adenosylmethionine | chloroplast | 2.5.1.6 | - | -
R01777: succinyl-CoA:L-homoserine O-succinyltransferase | H+, proton + Homoserine + Succinyl-CoA ⇌ CoA + O-Succinyl-L-homoserine | chloroplast | 2.3.1.46 | - | -
R00999: O-succinyl-L-homoserine succinate-lyase (deaminating; 2-oxobutanoate-forming) | H2O, water + O-Succinyl-L-homoserine → Ammonia + 2-Oxobutanoate + Succinate | chloroplast | 2.5.1.48 | - | -
R00897: O3-acetyl-L-serine:hydrogen-sulfide 2-amino-2-carboxyethyltransferase; | Hydrosulfide + O-Acetyl-L-serine → Acetate + Cysteine | chloroplast | 2.5.1.47 | ATTul_0_2G42500 | -
R00903: cysteine racemase | Cysteine → D-Cysteine | chloroplast | 5.1.1.10 | - | -
R00192: S-adenosyl-L-homocysteine hydrolase | H2O, water + Adenosylhomocysteine → Homocysteine + Adenosine | chloroplast | 3.13.2.1 | - | -
R03105: 3-mercaptopyruvate:sulfide sulfurtransferase | Mercaptopyruvate + Thioredoxin → Pyruvate + 2 H+, proton + Hydrosulfide + Thioredoxin disulfide | chloroplast | 2.8.1.2 | - | -
HSerK_h: H-Ser kinase | Adenosine 5-triphosphate + Homoserine → Adenosine 5-diphosphate + H+, proton + O-Phosphohomoserine | chloroplast | 2.7.1.39 | ATTul_0_2G17490 | -
R03132: O-acetyl-L-serine:thiosulfate 2-amino-2-carboxyethyltransferase | O-Acetyl-L-serine + Thiosulfate → Acetate + H+, proton + S-Sulfo-L-cysteine | chloroplast | 2.5.1.144 | At3g03630 | -
R00590: L-serine hydro-lyase | Serine → H2O, water + Dehydroalanine | chloroplast | 4.3.1.17 | - | -